BiGGr 562_11345: Purine and Pyrimidine Biosynthesis
Organism: Escherichia coli (genome 562.11345)
26 reactions and 21 genes.
The model file names no subsystems; reactions are grouped by the subsystem or pathway that their identifiers have in BiGG, VMH, KEGG or MetaCyc, so a group may be only a fragment of its pathway.

1. dihydroorotase, EC 3.5.2.3
   (S)-dihydroorotate + water <-> N-carbamoyl-L-aspartate(2-) + hydron  (cytosol)
   Genes: ECHADIGB_04078
   Rhea 24296

2. orotidine-5'-phosphate decarboxylase, EC 4.1.1.23
   hydron + orotidine 5'-phosphate(3-) -> carbon dioxide + uridine 5'-monophosphate(2-)  (cytosol)
   Genes: ECHADIGB_03533
   Rhea 11596

3. GMP reductase, EC 1.7.1.7
   guanosine 5'-monophosphate(2-) + 2 hydron + NADPH(4-) -> IMP(2-) + NADP(3-) + ammonium  (cytosol)
   Genes: ECHADIGB_00203
   Rhea 17185

4. IMP cyclohydrolase, EC 2.1.2.3, 3.5.4.10
   water + IMP(2-) <-> 5-formamido-1-(5-phospho-D-ribosyl)imidazole-4-carboxamide(2-)  (cytosol)
   Genes: ECHADIGB_00699
   Rhea 18445

5. phosphoribosylaminoimidazolecarboxamide formyltransferase, EC 2.1.2.3
   (6R)-10-formyltetrahydrofolate(2-) + 5-amino-1-(5-phospho-D-ribosyl)imidazole-4-carboxamide(2-) <-> 5-formamido-1-(5-phospho-D-ribosyl)imidazole-4-carboxamide(2-) + (6S)-5,6,7,8-tetrahydrofolate(2-)  (cytosol)
   Genes: ECHADIGB_00699
   Rhea 22192

6. phosphoribosylglycinamide formyltransferase, EC 2.1.2.2
   (6R)-10-formyltetrahydrofolate(2-) + N(1)-(5-phospho-beta-D-ribosyl)glycinamide(1-) <-> N(2)-formyl-N(1)-(5-phospho-beta-D-ribosyl)glycinamide(2-) + hydron + (6S)-5,6,7,8-tetrahydrofolate(2-)  (cytosol)
   Genes: ECHADIGB_02332
   Rhea 15053

7. phosphoribosylformylglycinamidine synthase, EC 6.3.5.3
   ATP(4-) + N(2)-formyl-N(1)-(5-phospho-beta-D-ribosyl)glycinamide(2-) + L-glutamine + water -> ADP(3-) + 2-formamido-N(1)-(5-O-phosphonato-beta-D-ribosyl)acetamidine + L-glutamate(1-) + hydron + hydrogenphosphate  (cytosol)
   Genes: ECHADIGB_02268
   Rhea 17129

8. phosphoribosylglycinamide synthase, EC 6.3.4.13
   ATP(4-) + glycine + 5-phospho-beta-D-ribosylaminium(1-) <-> ADP(3-) + N(1)-(5-phospho-beta-D-ribosyl)glycinamide(1-) + hydron + hydrogenphosphate  (cytosol)
   Genes: ECHADIGB_00700
   Rhea 17453

9. GAR transformylase-T, EC 2.1.2, 2.1.2.-
   ATP(4-) + formate + N(1)-(5-phospho-beta-D-ribosyl)glycinamide(1-) -> ADP(3-) + N(2)-formyl-N(1)-(5-phospho-beta-D-ribosyl)glycinamide(2-) + hydron + hydrogenphosphate  (cytosol)
   Genes: ECHADIGB_03153
   Rhea 24829

10. IMP dehydrogenase, EC 1.1.1.205
   water + IMP(2-) + NAD(1-) -> hydron + NADH(2-) + 5'-xanthylate(2-)  (cytosol)
   Genes: ECHADIGB_02323
   Rhea 11708

11. GMP synthase, EC 6.3.5.2
   ATP(4-) + L-glutamine + water + 5'-xanthylate(2-) -> adenosine 5'-monophosphate(2-) + L-glutamate(1-) + guanosine 5'-monophosphate(2-) + 2 hydron + diphosphate(3-)  (cytosol)
   Genes: ECHADIGB_02324
   Rhea 11680

12. adenylsuccinate lyase, EC 4.3.2.2
   N(6)-(1,2-dicarboxylatoethyl)-AMP(4-) <-> adenosine 5'-monophosphate(2-) + fumarate(2-)  (cytosol)
   Genes: ECHADIGB_03990
   Rhea 16853

13. adenylosuccinate lyase, EC 4.3.2.2
   SAICAR(4-) <-> 5-amino-1-(5-phospho-D-ribosyl)imidazole-4-carboxamide(2-) + fumarate(2-)  (cytosol)
   Genes: ECHADIGB_03990
   Rhea 23920

14. Fumarate dependent DHORD, EC 1.3.98.1
   (S)-dihydroorotate + fumarate(2-) -> orotate + succinate(2-)  (cytosol)
   Rhea 30059

15. orotate phosphoribosyltransferase, EC 2.4.2.10
   orotidine 5'-phosphate(3-) + diphosphate(3-) <-> orotate + 5-O-phosphonato-alpha-D-ribofuranosyl diphosphate(5-)  (cytosol)
   Genes: ECHADIGB_01142
   Rhea 10380

16. glutamine phosphoribosyldiphosphate amidotransferase, EC 2.4.2.14
   L-glutamine + water + 5-O-phosphonato-alpha-D-ribofuranosyl diphosphate(5-) -> L-glutamate(1-) + diphosphate(3-) + 5-phospho-beta-D-ribosylaminium(1-)  (cytosol)
   Genes: ECHADIGB_02508
   Rhea 14905

17. GMP synthase, EC 6.3.5.2
   ATP(4-) + ammonium + 5'-xanthylate(2-) -> adenosine 5'-monophosphate(2-) + guanosine 5'-monophosphate(2-) + 2 hydron + diphosphate(3-)  (cytosol)
   Genes: ECHADIGB_02324
   Rhea 18301

18. adenylosuccinate synthase, EC 6.3.4.4
   L-aspartate(1-) + GTP(4-) + IMP(2-) -> N(6)-(1,2-dicarboxylatoethyl)-AMP(4-) + GDP(3-) + 2 hydron + hydrogenphosphate  (cytosol)
   Genes: ECHADIGB_00515
   Rhea 15753

19. dihydroorotic acid (menaquinone-8)
   (S)-dihydroorotate + menaquinone-8 -> menaquinol-8 + orotate  (cytosol)
   Genes: ECHADIGB_04468
   Rhea 29199

20. phosphoribosylaminoimidazole carboxylase (mutase rxn), EC 5.4.99.18
   5-amino-1-(5-phosphonato-D-ribosyl)imidazole-4-carboxylate <-> 5-carboxylatoamino-1-(5-O-phosphonato-D-ribosyl)imidazole(3-)  (cytosol)
   Genes: ECHADIGB_04931
   Rhea 13193

21. dihydoorotic acid dehydrogenase (quinone8)
   (S)-dihydroorotate + ubiquinone-8 -> orotate + ubiquinol-8  (cytosol)
   Genes: ECHADIGB_04468
   Rhea 28687

22. CTP synthase (glutamine), EC 6.3.4.2
   ATP(4-) + L-glutamine + water + UTP(4-) -> ADP(3-) + CTP(4-) + L-glutamate(1-) + 2 hydron + hydrogenphosphate  (cytosol)
   Genes: ECHADIGB_02042
   Rhea 26426

23. phosphoribosylaminoimidazolesuccinocarboxamide synthase, EC 6.3.2.6
   5-amino-1-(5-phosphonato-D-ribosyl)imidazole-4-carboxylate + L-aspartate(1-) + ATP(4-) -> SAICAR(4-) + ADP(3-) + hydron + hydrogenphosphate  (cytosol)
   Genes: ECHADIGB_02356
   Rhea 22628

24. yUMP synthetase
   D-ribofuranose 5-phosphate(2-) + uracil <-> water + pseudouridine 5'-phosphate(2-)  (cytosol)
   Genes: ECHADIGB_02653
   Rhea 18337

25. pseudouridine kinase
   ATP(4-) + pseudouridine -> ADP(3-) + hydron + pseudouridine 5'-phosphate(2-)  (cytosol)
   Genes: ECHADIGB_02652
   Rhea 22448

26. Purine Nucleoside Phorphoramidase
   N(epsilon)-(5'-guanylyl)-N(alpha)-acetyl-L-lysine methyl ester(1-) + water -> guanosine 5'-monophosphate(2-) + N(alpha)-acetyl-L-lysine methyl ester(1+)  (cytosol)
   Genes: ECHADIGB_04038
   Rhea 33395

Genes: ECHADIGB_04078, ECHADIGB_03533, ECHADIGB_04468, ECHADIGB_01142, ECHADIGB_00699, ECHADIGB_02323, ECHADIGB_04931, ECHADIGB_03990, ECHADIGB_02042, ECHADIGB_00515, ECHADIGB_02324, ECHADIGB_03153, ECHADIGB_02508, ECHADIGB_00203, ECHADIGB_02332, ECHADIGB_00700, ECHADIGB_02268, ECHADIGB_02356, ECHADIGB_02653, ECHADIGB_02652, ECHADIGB_04038